Ubiquinone and other terpenoid-quinone biosynthesis - Hydrogenophaga sp. YM1
KEGG pathway hyy00130
Organism: Hydrogenophaga sp. YM1 (Prokaryotes > Bacteria > Betaproteobacteria > Hydrogenophaga)
Genes are placed on KEGG's reference pathway by orthology. The organism may not use every step.
Class: Metabolism > Metabolism of cofactors and vitamins

Ubiquinone (UQ), also called coenzyme Q, and plastoquinone (PQ) are electron carriers in oxidative phosphorylation and photosynthesis, respectively. The quinoid nucleus of ubiquinone is derived from the shikimate pathway; 4-hydroxybenzoate is directly formed from chorismate in bacteria, while it can be formed from either chorismate or tyrosine in yeast. The following biosynthesis of terpenoid moiety involves reactions of prenylation, decarboxylation, and three hydroxylations alternating with three methylations. The order of these reactions are somewhat different between bacteria and yeast. Phylloquinone (vitamin K1), menaquinone (vitamin K2), and tocopherol (vitamin E) are fat-soluble vitamins. Phylloquinone is a compound present in all photosynthetic plants serving as a cofactor for photosystem I-mediated electron transport. Menaquinone is an obligatory component of the electron-transfer pathway in bacteria.

Ubiquinone biosynthesis, prokaryotes, chorismate (+ polyprenyl-PP) => ubiquinol (module M00117, partly present)
Step 1: Chorismate <=> 4-Hydroxybenzoate. 4-Hydroxybenzoate + Pyruvate <=> Chorismate (R01302, EC 4.1.3.40). Catalysed by chorismate lyase / 3-hydroxybenzoate synthase: JNX00_09950.
Step 2: 4-Hydroxybenzoate + all-trans-Polyprenyl diphosphate => 4-Hydroxy-3-polyprenylbenzoate. all-trans-Polyprenyl diphosphate + 4-Hydroxybenzoate <=> 4-Hydroxy-3-polyprenylbenzoate + Diphosphate (R05000, EC 2.5.1.39). Catalysed by 4-hydroxybenzoate polyprenyltransferase: ubiA (JNX00_19070).
Step 3: 4-Hydroxy-3-polyprenylbenzoate => 2-Polyprenylphenol. Reaction R04985. No gene is listed for this step.
Step 4: 2-Polyprenylphenol => 2-Polyprenyl-6-hydroxyphenol. Reaction R08768. No gene is listed for this step.
Step 5: 2-Polyprenyl-6-hydroxyphenol => 2-Polyprenyl-6-methoxyphenol. 2-Polyprenyl-6-hydroxyphenol + S-Adenosyl-L-methionine <=> 2-Polyprenyl-6-methoxyphenol + S-Adenosyl-L-homocysteine (R08769, EC 2.1.1.222). Catalysed by 2-polyprenyl-6-hydroxyphenyl methylase / 3-demethylubiquinone-9 3-methyltransferase: ubiG (JNX00_08270).
Step 6: 2-Polyprenyl-6-methoxyphenol => 2-Methoxy-6-all-trans-polyprenyl-1,4-benzoquinol. Reaction R12658. No gene is listed for this step.
Step 7: 2-Methoxy-6-all-trans-polyprenyl-1,4-benzoquinol => 5-Methoxy-2-methyl-3-(all-trans-polyprenyl)benzene-1,4-diol. S-Adenosyl-L-methionine + 2-Methoxy-6-all-trans-polyprenyl-1,4-benzoquinol <=> S-Adenosyl-L-homocysteine + 5-Methoxy-2-methyl-3-(all-trans-polyprenyl)benzene-1,4-diol (R09737, EC 2.1.1.201). Catalysed by demethylmenaquinone methyltransferase / 2-methoxy-6-polyprenyl-1,4-benzoquinol methylase: ubiE (JNX00_05180).
Step 8: 5-Methoxy-2-methyl-3-(all-trans-polyprenyl)benzene-1,4-diol => 3-Demethylubiquinol. 5-Methoxy-2-methyl-3-(all-trans-polyprenyl)benzene-1,4-diol + Reduced acceptor + Oxygen <=> 3-Demethylubiquinol + Acceptor + H2O (R12067, EC 1.14.99.60). Catalysed by 3-demethoxyubiquinol 3-hydroxylase: coq7 (JNX00_04590).
Step 9: 3-Demethylubiquinol => Ubiquinol. S-Adenosyl-L-methionine + 3-Demethylubiquinol <=> S-Adenosyl-L-homocysteine + Ubiquinol (R12657, EC 2.1.1.64). Catalysed by 2-polyprenyl-6-hydroxyphenyl methylase / 3-demethylubiquinone-9 3-methyltransferase: ubiG.

Further reactions
* 1,4-Dihydroxy-2-naphthoyl-CoA => 1,4-Dihydroxy-2-naphthoate. 1,4-Dihydroxy-2-naphthoyl-CoA + H2O <=> 1,4-Dihydroxy-2-naphthoate + CoA (R07262, EC 3.1.2.28). Catalysed by 1,4-dihydroxy-2-naphthoyl-CoA hydrolase: JNX00_00820.
* Demethylmenaquinol => Menaquinol. Demethylmenaquinol + S-Adenosyl-L-methionine <=> Menaquinol + S-Adenosyl-L-homocysteine (R09736, EC 2.1.1.163). Catalysed by demethylmenaquinone methyltransferase / 2-methoxy-6-polyprenyl-1,4-benzoquinol methylase: ubiE.
* Phylloquinone => Phylloquinol. Phylloquinone + NADH + H+ <=> Phylloquinol + NAD+ (R03816, EC 1.6.5.2). Catalysed by NAD(P)H dehydrogenase (quinone): JNX00_08770.
* Links 2-Polyprenyl-3-methyl-6-methoxy-1,4-benzoquinone and 2-Polyprenyl-3-methyl-5-hydroxy-6-methoxy-1,4-benzoquinone. 2-Polyprenyl-3-methyl-6-methoxy-1,4-benzoquinone + Reduced acceptor + Oxygen <=> 2-Polyprenyl-3-methyl-5-hydroxy-6-methoxy-1,4-benzoquinone + Acceptor + H2O (R08775, EC 1.14.13.-). Catalysed by 3-demethoxyubiquinol 3-hydroxylase: coq7.
* Menaquinone => Menaquinol. Menaquinone + H+ + NADH <=> Menaquinol + NAD+ (R02964, EC 1.6.5.2). Catalysed by NAD(P)H dehydrogenase (quinone): JNX00_08770.
* 3-(4-Hydroxyphenyl)pyruvate => Homogentisate. 3-(4-Hydroxyphenyl)pyruvate + Oxygen <=> Homogentisate + CO2 (R02521, EC 1.13.11.27). Catalysed by 4-hydroxyphenylpyruvate dioxygenase: hppD (JNX00_02730).
* 4-Hydroxybenzoyl-CoA => 4-Hydroxybenzoate. 4-Hydroxybenzoyl-CoA + H2O <=> 4-Hydroxybenzoate + CoA (R01301, EC 3.1.2.23). Catalysed by 4-hydroxybenzoyl-CoA thioesterase: JNX00_10520.
* 2-Polyprenyl-6-methoxy-1,4-benzoquinone + S-Adenosyl-L-methionine <=> 2-Polyprenyl-3-methyl-6-methoxy-1,4-benzoquinone + S-Adenosyl-L-homocysteine (R08774). Catalysed by demethylmenaquinone methyltransferase / 2-methoxy-6-polyprenyl-1,4-benzoquinol methylase: ubiE.
